One subsystem of KBase model GCF_000021045.1, a genome-scale metabolic model of Azotobacter vinelandii DJ: 13 reactions and 25 genes.
The model file names no subsystems; reactions are grouped by the subsystem or pathway that their identifiers have in BiGG, VMH, KEGG or MetaCyc, so a group may be only a fragment of its pathway.

- H+ [extracellular space] + Nitrite [extracellular space] <=> H+ [cytosol] + Nitrite [cytosol]. nitrite transport in via proton symport, reversible, encoded by AVIN_RS02715 and AVIN_RS10675 and AVIN_RS23445.
- H2O [cytosol] + ATP [cytosol] + Cd2+ [cytosol] => ADP [cytosol] + Phosphate [cytosol] + H+ [cytosol] + Cd2+ [extracellular space]. Cadmium-translocating P-type ATPase (EC 3.6.3.3, 3.6.3.46, 3.A.3.-.-), encoded by AVIN_RS10375 and AVIN_RS09645 and AVIN_RS08465.
- O2 + FMNH2 + Sulfoacetate => H2O + Glyoxalate + FMN + H+ + Sulfite in the cytosol. FMNH2-dependent monooxygenase (sulfoacetate), encoded by AVIN_RS13940 and AVIN_RS14320 and AVIN_RS19995 and AVIN_RS01785 and AVIN_RS10005.
- H2O [cytosol] + ATP [cytosol] + Fe2+ [extracellular space] => ADP [cytosol] + Phosphate [cytosol] + H+ [cytosol] + Fe2+ [cytosol]. iron (II) transport via ABC system, encoded by AVIN_RS21710 and AVIN_RS10385.
- H2O [cytosol] + ATP [cytosol] + Phosphate [extracellular space] <=> ADP [cytosol] + 2 Phosphate [cytosol] + H+ [cytosol]. phosphate-transporting ATPase (EC 3.6.3.27, 3.A.1.7.-, 7.3.2.1), encoded by AVIN_RS22230 and AVIN_RS22220 and AVIN_RS22215 and AVIN_RS22225.
- H2O [cytosol] + ATP [cytosol] + Zn2+ [extracellular space] => ADP [cytosol] + Phosphate [cytosol] + Zn2+ [cytosol] + H+ [cytosol]. zinc transport via ABC system (EC 3.A.1.15.-, 7.2.2.s), encoded by AVIN_RS00450 and AVIN_RS00455 and AVIN_RS00440.
- O2 + Taurine + FMNH2 => H2O + FMN + H+ + Sulfite + Aminoacetaldehyde in the cytosol. FMN-dependent monooxygenase (taurine) (EC 1.14.14.5), encoded by AVIN_RS13940 and AVIN_RS14320 and AVIN_RS19995 and AVIN_RS01785 and AVIN_RS10005.
- H2O [cytosol] + ATP [cytosol] + Sulfate [extracellular space] => ADP [cytosol] + Phosphate [cytosol] + Sulfate [cytosol] + H+ [cytosol]. sulfate-transporting ATPase (EC 3.6.3.25), encoded by AVIN_RS13960 and AVIN_RS14505 and AVIN_RS14500 and AVIN_RS14490 and AVIN_RS14495.
- H2O [cytosol] + ATP [cytosol] + fe3 [extracellular space] => ADP [cytosol] + Phosphate [cytosol] + H+ [cytosol] + fe3 [cytosol]. ATP phosphohydrolase (ferric-ion-transporting) (EC 3.6.3.30, 7.2.2.e), no gene assigned.
- H2O [cytosol] + ATP [cytosol] + Hg2+ [cytosol] => ADP [cytosol] + Phosphate [cytosol] + H+ [cytosol] + Hg2+ [extracellular space]. Mercury (Hg+2) ABC transporter, encoded by AVIN_RS10375 and AVIN_RS09645 and AVIN_RS08465.
- O2 + FMNH2 + ethanesulfonate => H2O + FMN + H+ + Acetaldehyde + Sulfite in the cytosol. FMNH2-dependent monooxygenase (ethanesulfonate), encoded by AVIN_RS13940 and AVIN_RS14320 and AVIN_RS19995 and AVIN_RS01785 and AVIN_RS10005.
- H2O [cytosol] + ATP [cytosol] + H2S2O3 [extracellular space] => ADP [cytosol] + Phosphate [cytosol] + H+ [cytosol] + H2S2O3 [cytosol]. thiosulfate transport via ABC system (EC 3.6.3.25, 7.3.2.d), encoded by (AVIN_RS14490 and AVIN_RS13960) or AVIN_RS14505.
- O2 + FMNH2 + Isethionate => H2O + FMN + H+ + Sulfite + Glycolaldehyde in the cytosol. FMNH2-dependent monooxygenase (EC 1.14.14.5), encoded by AVIN_RS13940 and AVIN_RS14320 and AVIN_RS19995 and AVIN_RS01785 and AVIN_RS10005.

Genes: AVIN_RS02715, AVIN_RS10675, AVIN_RS23445, AVIN_RS10375, AVIN_RS09645, AVIN_RS08465, AVIN_RS13940, AVIN_RS14320, AVIN_RS19995, AVIN_RS01785, AVIN_RS10005, AVIN_RS21710, AVIN_RS10385, AVIN_RS22230, AVIN_RS22220, AVIN_RS22215, AVIN_RS22225, AVIN_RS00450, AVIN_RS00455, AVIN_RS00440, AVIN_RS13960, AVIN_RS14505, AVIN_RS14500, AVIN_RS14490, AVIN_RS14495

Subsystem: Inorganic Ion Transport and Metabolism